One subsystem of Lactobacillus plantarum strain Nizo2891 (Tjmoutinho/Lactobacillus), a genome-scale metabolic model of Lactiplantibacillus plantarum: 4 reactions and 7 genes.
The model file names no subsystems; reactions are grouped by the subsystem or pathway that their identifiers have in BiGG, VMH, KEGG or MetaCyc, so a group may be only a fragment of its pathway.

1. Palmitoyl-CoA:retinol O-acyltransferase, EC 2.3.1.76
   Palmitoyl-CoA + Retinol <-> CoA + Retinol palmitate  (cytosol)
   Genes: 1590_._220_._peg_._987

2. Acyl-CoA:retinol O-acyltransferase, EC 2.3.1.76
   Retinol + Acyl-CoA <-> CoA + H+ + Retinyl ester  (cytosol)
   Genes: 1590_._220_._peg_._987

3. Retinol:NAD+ oxidoreductase, EC 1.1.1.1, 1.1.1.105
   NAD + Retinol <-> NADH + H+ + Retinal  (cytosol)
   Genes: 1590_._220_._peg_._1219 or 1590_._220_._peg_._2148 or 1590_._220_._peg_._280 or 1590_._220_._peg_._3104 or 1590_._220_._peg_._3490 or 1590_._220_._peg_._888

4. Palmitoyl-CoA:retinol O-acyltransferase, EC 2.3.1.76
   Palmitoyl-CoA + 11-cis-Retinol <-> CoA + 11-cis-Retinyl palmitate  (cytosol)
   Genes: 1590_._220_._peg_._987

Subsystem: Retinol metabolism